One subsystem of AGORA2 Klebsiella oxytoca 10 5243, a genome-scale metabolic model of Klebsiella oxytoca 10 5243, version 2.01: 441 reactions (part 2 of 2).
Reactions are grouped by the subsystem they have in other AGORA2 strains.

220. Glycyl-L-glutamate diffusion extracellular to periplasm
   Glycyl-L-glutamate [extracellular] ⇌ Glycyl-L-glutamate [periplasm]

221. Glycyl-L-glutamate transport via ABC system, periplasmatic
   ATP [cytoplasm] + Glycyl-L-glutamate [periplasm] + Water [cytoplasm] → ADP [cytoplasm] + Glycyl-L-glutamate [cytoplasm] + proton [cytoplasm] + hydrogenphosphate [cytoplasm]

222. Glycylleucine diffusion extracellular to periplasm
   Glycylleucine [extracellular] ⇌ Glycylleucine [periplasm]

223. Transport of Glycylleucine by the Apical Pept1 Amino Acid Transporters, periplasmatic
   Glycylleucine [periplasm] + proton [periplasm] → Glycylleucine [cytoplasm] + proton [cytoplasm]

224. Glycyl-L-methionine diffusion extracellular to periplasm
   Glycyl-L-methionine [extracellular] ⇌ Glycyl-L-methionine [periplasm]

225. Glycyl-L-methionine transport via ABC system, periplasmatic
   ATP [cytoplasm] + Glycyl-L-methionine [periplasm] + Water [cytoplasm] → ADP [cytoplasm] + Glycyl-L-methionine [cytoplasm] + proton [cytoplasm] + hydrogenphosphate [cytoplasm]

226. Glycylphenylalanine diffusion extracellular to periplasm
   Glycylphenylalanine [extracellular] ⇌ Glycylphenylalanine [periplasm]

227. Glycyl-L-phenylalanine transport via ABC system, periplasmatic
   ATP [cytoplasm] + Glycylphenylalanine [periplasm] + Water [cytoplasm] → ADP [cytoplasm] + Glycylphenylalanine [cytoplasm] + proton [cytoplasm] + hydrogenphosphate [cytoplasm]

228. Glycylproline diffusion extracellular to periplasm
   Glycylproline [extracellular] ⇌ Glycylproline [periplasm]

229. Glycyl-L-proline transport via ABC system, periplasmatic
   ATP [cytoplasm] + Glycylproline [periplasm] + Water [cytoplasm] → ADP [cytoplasm] + Glycylproline [cytoplasm] + proton [cytoplasm] + hydrogenphosphate [cytoplasm]

230. Glycyl-L-tyrosine diffusion extracellular to periplasm
   Glycyl-L-tyrosine [extracellular] ⇌ Glycyl-L-tyrosine [periplasm]

231. Glycyl-L-tyrosine transport via ABC system, periplasmatic
   ATP [cytoplasm] + Glycyl-L-tyrosine [periplasm] + Water [cytoplasm] → ADP [cytoplasm] + Glycyl-L-tyrosine [cytoplasm] + proton [cytoplasm] + hydrogenphosphate [cytoplasm]

232. Glycine diffusion extracellular to periplasm
   Glycine [extracellular] ⇌ Glycine [periplasm]

233. Glycine Reversible Transport via Proton Symport, periplasmatic
   Glycine [periplasm] + proton [periplasm] ⇌ Glycine [cytoplasm] + proton [cytoplasm]

234. Guanosine diffusion extracellular to periplasm
   Guanosine [extracellular] ⇌ Guanosine [periplasm]

235. Guanosine Transport in via Proton Symport Reversible, periplasmatic
   Guanosine [periplasm] + proton [periplasm] ⇌ Guanosine [cytoplasm] + proton [cytoplasm]

236. Water diffusion extracellular to periplasm
   Water [extracellular] ⇌ Water [periplasm]

237. H2O Transport via Diffusion, periplasmatic
   Water [periplasm] ⇌ Water [cytoplasm]

238. hydrogen transport, periplasmatic
   Hydrogen [cytoplasm] ⇌ Hydrogen [periplasm]

239. Hydrogen diffusion extracellular to periplasm
   Hydrogen [extracellular] ⇌ Hydrogen [periplasm]

240. Malonate diffusion extracellular to periplasm
   Malonate [extracellular] ⇌ Malonate [periplasm]

241. Transport of malonate [extraorganism-cytosol](secondary symport), periplasmatic
   Malonate [periplasm] + Sodium [periplasm] ⇌ Malonate [cytoplasm] + Sodium [cytoplasm]

242. Hexadecanoate (n-C16:0) diffusion extracellular to periplasm
   Hexadecanoate (n-C16:0) [extracellular] ⇌ Hexadecanoate (n-C16:0) [periplasm]

243. Hexadecanoate transport via proton symport, periplasmatic
   proton [periplasm] + Hexadecanoate (n-C16:0) [periplasm] → proton [cytoplasm] + Hexadecanoate (n-C16:0) [cytoplasm]

244. hexanesulfonate diffusion extracellular to periplasm
   hexanesulfonate [extracellular] ⇌ hexanesulfonate [periplasm]

245. hexanesulfonate transport via ABC system, periplasmatic
   ATP [cytoplasm] + Water [cytoplasm] + hexanesulfonate [periplasm] → ADP [cytoplasm] + proton [cytoplasm] + hexanesulfonate [cytoplasm] + hydrogenphosphate [cytoplasm]

246. Mercury (Hg+2) ABC transporter, periplasmatic
   ATP [cytoplasm] + Water [cytoplasm] + Hg2+ [cytoplasm] → ADP [cytoplasm] + proton [cytoplasm] + Hg2+ [periplasm] + hydrogenphosphate [cytoplasm]

247. Hg2+ diffusion extracellular to periplasm
   Hg2+ [extracellular] ⇌ Hg2+ [periplasm]

248. L-histidine diffusion extracellular to periplasm
   L-histidine [extracellular] ⇌ L-histidine [periplasm]

249. L-histidine transport via ABC system, periplasmatic, EC 3.6.3.21
   ATP [cytoplasm] + Water [cytoplasm] + L-histidine [periplasm] → ADP [cytoplasm] + proton [cytoplasm] + L-histidine [cytoplasm] + hydrogenphosphate [cytoplasm]

250. Hypoxanthine diffusion extracellular to periplasm
   Hypoxanthine [extracellular] ⇌ Hypoxanthine [periplasm]

251. Hypoxanthine transport irreversible, periplasmatic
   Hypoxanthine [periplasm] → Hypoxanthine [cytoplasm]

252. proton diffusion extracellular to periplasm
   proton [extracellular] ⇌ proton [periplasm]

253. L-isoleucine diffusion extracellular to periplasm
   L-isoleucine [extracellular] ⇌ L-isoleucine [periplasm]

254. L-isoleucine transport via ABC system, periplasmatic
   ATP [cytoplasm] + Water [cytoplasm] + L-isoleucine [periplasm] → ADP [cytoplasm] + proton [cytoplasm] + L-isoleucine [cytoplasm] + hydrogenphosphate [cytoplasm]

255. L-isoleucine reversible transport via proton symport, periplasmatic
   proton [periplasm] + L-isoleucine [periplasm] ⇌ proton [cytoplasm] + L-isoleucine [cytoplasm]

256. Indole diffusion extracellular to periplasm
   Indole [extracellular] ⇌ Indole [periplasm]

257. Indole transport via proton symport, reversible, periplasmatic
   proton [periplasm] + Indole [periplasm] ⇌ proton [cytoplasm] + Indole [cytoplasm]

258. myo-inositol diffusion extracellular to periplasm
   myo-inositol [extracellular] ⇌ myo-inositol [periplasm]

259. Transport of Inositol via Proton Symport, periplasmatic
   proton [periplasm] + myo-inositol [periplasm] ⇌ proton [cytoplasm] + myo-inositol [cytoplasm]

260. Inosine diffusion extracellular to periplasm
   Inosine [extracellular] ⇌ Inosine [periplasm]

261. Inosine Transport in via Proton Symport, Reversible, periplasmatic
   proton [periplasm] + Inosine [periplasm] ⇌ proton [cytoplasm] + Inosine [cytoplasm]

262. Isethionic acid diffusion extracellular to periplasm
   Isethionic acid [extracellular] ⇌ Isethionic acid [periplasm]

263. isethionate transport via ABC system, periplasmatic
   ATP [cytoplasm] + Water [cytoplasm] + Isethionic acid [periplasm] → ADP [cytoplasm] + proton [cytoplasm] + Isethionic acid [cytoplasm] + hydrogenphosphate [cytoplasm]

264. Isoniazid diffusion extracellular to periplasm
   Isoniazid [extracellular] ⇌ Isoniazid [periplasm]

265. Isoniazid permease, periplasmatic
   Isoniazid [periplasm] ⇌ Isoniazid [cytoplasm]

266. potassium diffusion extracellular to periplasm
   potassium [extracellular] ⇌ potassium [periplasm]

267. potassium transport via uniport reversible (facilitated diffusion), periplasmatic
   potassium [periplasm] ⇌ potassium [cytoplasm]

268. potassium proton antiporter irreversible, periplasmatic
   proton [periplasm] + potassium [cytoplasm] → proton [cytoplasm] + potassium [periplasm]

269. Lactulose diffusion extracellular to periplasm
   Lactulose [extracellular] ⇌ Lactulose [periplasm]

270. Lactulose transport via proton symport, periplasmatic
   proton [periplasm] + Lactulose [periplasm] ⇌ proton [cytoplasm] + Lactulose [cytoplasm]

271. D-lactate diffusion extracellular to periplasm
   D-lactate [extracellular] ⇌ D-lactate [periplasm]

272. D-Lactate Transport via Proton Symport, periplasmatic
   proton [periplasm] + D-lactate [periplasm] ⇌ proton [cytoplasm] + D-lactate [cytoplasm]

273. L-lactate diffusion extracellular to periplasm
   L-lactate [extracellular] ⇌ L-lactate [periplasm]

274. L-Lactate Reversible Transport via Proton Symport, periplasmatic
   proton [periplasm] + L-lactate [periplasm] ⇌ proton [cytoplasm] + L-lactate [cytoplasm]

275. Lactose diffusion extracellular to periplasm
   Lactose [extracellular] ⇌ Lactose [periplasm]

276. lactose transport via ABC system (import), periplasmatic
   ATP [cytoplasm] + Water [cytoplasm] + Lactose [periplasm] → ADP [cytoplasm] + proton [cytoplasm] + Lactose [cytoplasm] + hydrogenphosphate [cytoplasm]

277. Lactose transport via proton symport, periplasmatic
   proton [periplasm] + Lactose [periplasm] ⇌ proton [cytoplasm] + Lactose [cytoplasm]

278. L-cysteate(1-) diffusion extracellular to periplasm
   L-cysteate(1-) [extracellular] ⇌ L-cysteate(1-) [periplasm]

279. L-cysteate transport via ABC system, periplasmatic
   L-cysteate(1-) [periplasm] + ATP [cytoplasm] + Water [cytoplasm] → L-cysteate(1-) [cytoplasm] + ADP [cytoplasm] + proton [cytoplasm] + hydrogenphosphate [cytoplasm]

280. L-leucine diffusion extracellular to periplasm
   L-leucine [extracellular] ⇌ L-leucine [periplasm]

281. L-leucine transport via ABC system, periplasmatic
   ATP [cytoplasm] + Water [cytoplasm] + L-leucine [periplasm] → ADP [cytoplasm] + proton [cytoplasm] + L-leucine [cytoplasm] + hydrogenphosphate [cytoplasm]

282. L-leucine reversible transport via proton symport, periplasmatic
   proton [periplasm] + L-leucine [periplasm] ⇌ proton [cytoplasm] + L-leucine [cytoplasm]

283. Maltohexaose diffusion extracellular to periplasm
   Maltohexaose [extracellular] ⇌ Maltohexaose [periplasm]

284. maltohexaose transport via ABC system, periplasmatic
   ATP [cytoplasm] + Water [cytoplasm] + Maltohexaose [periplasm] → ADP [cytoplasm] + proton [cytoplasm] + Maltohexaose [cytoplasm] + hydrogenphosphate [cytoplasm]

285. maltotriose diffusion extracellular to periplasm
   maltotriose [extracellular] ⇌ maltotriose [periplasm]

286. Maltotriose transport via ABC system, periplasmatic, EC 3.6.3
   ATP [cytoplasm] + Water [cytoplasm] + maltotriose [periplasm] → ADP [cytoplasm] + proton [cytoplasm] + maltotriose [cytoplasm] + hydrogenphosphate [cytoplasm]

287. Maltose diffusion extracellular to periplasm
   Maltose [extracellular] ⇌ Maltose [periplasm]

288. maltose transport via ABC system, periplasmatic, EC 3.6.3.19
   ATP [cytoplasm] + Water [cytoplasm] + Maltose [periplasm] → ADP [cytoplasm] + proton [cytoplasm] + Maltose [cytoplasm] + hydrogenphosphate [cytoplasm]

289. maltose transport via PEP:Pyr PTS, periplasmatic
   Maltose [periplasm] + Phosphoenolpyruvate [cytoplasm] → Maltose 6-phosphate [cytoplasm] + Pyruvate [cytoplasm]

290. (S)-malate(2-) diffusion extracellular to periplasm
   L-malate [extracellular] ⇌ L-malate [periplasm]

291. na1[c]/malate symporter, periplasmatic
   L-malate [periplasm] + Sodium [periplasm] ⇌ L-malate [cytoplasm] + Sodium [cytoplasm]

292. L-malate reversible transport via proton symport, periplasmatic
   proton [periplasm] + L-malate [periplasm] ⇌ proton [cytoplasm] + L-malate [cytoplasm]

293. Malate transport via proton symport (2 H), periplasmatic
   2 proton [periplasm] + L-malate [periplasm] → 2 proton [cytoplasm] + L-malate [cytoplasm]

294. D-Mannose 6-phosphate diffusion extracellular to periplasm
   D-Mannose 6-phosphate [extracellular] ⇌ D-Mannose 6-phosphate [periplasm]

295. Mannose-6-phosphate transport via phosphate antiport, periplasmatic
   D-Mannose 6-phosphate [periplasm] + 2 hydrogenphosphate [cytoplasm] → D-Mannose 6-phosphate [cytoplasm] + 2 hydrogenphosphate [periplasm]

296. mannotriose (beta-1,4) diffusion extracellular to periplasm
   mannotriose (beta-1,4) [extracellular] ⇌ mannotriose (beta-1,4) [periplasm]

297. mannotriose transport via ABC transporter, periplasmatic
   ATP [cytoplasm] + Water [cytoplasm] + mannotriose (beta-1,4) [periplasm] → ADP [cytoplasm] + proton [cytoplasm] + mannotriose (beta-1,4) [cytoplasm] + hydrogenphosphate [cytoplasm]

298. D-Mannose diffusion extracellular to periplasm
   D-Mannose [extracellular] ⇌ D-Mannose [periplasm]

299. mannose transport via ABC transporter, periplasmatic
   ATP [cytoplasm] + Water [cytoplasm] + D-Mannose [periplasm] → ADP [cytoplasm] + proton [cytoplasm] + D-Mannose [cytoplasm] + hydrogenphosphate [cytoplasm]

300. D-mannose transport via PEP:Pyr PTS, periplasmatic
   D-Mannose [periplasm] + Phosphoenolpyruvate [cytoplasm] → D-Mannose 6-phosphate [cytoplasm] + Pyruvate [cytoplasm]

301. Melibiose diffusion extracellular to periplasm
   Melibiose [extracellular] ⇌ Melibiose [periplasm]

302. melibiose transport via ABC system (import), periplasmatic
   ATP [cytoplasm] + Water [cytoplasm] + Melibiose [periplasm] → ADP [cytoplasm] + proton [cytoplasm] + Melibiose [cytoplasm] + hydrogenphosphate [cytoplasm]

303. L-methionyl-L-alanine diffusion extracellular to periplasm
   L-methionyl-L-alanine [extracellular] ⇌ L-methionyl-L-alanine [periplasm]

304. L-methionyl-L-alanine transport via ABC system, periplasmatic
   ATP [cytoplasm] + Water [cytoplasm] + L-methionyl-L-alanine [periplasm] → ADP [cytoplasm] + proton [cytoplasm] + L-methionyl-L-alanine [cytoplasm] + hydrogenphosphate [cytoplasm]

305. L-methionine-R-sulfoxide diffusion extracellular to periplasm
   L-methionine-R-sulfoxide [extracellular] ⇌ L-methionine-R-sulfoxide [periplasm]

306. L-methionine R-oxide transport via ABC system, periplasmatic
   ATP [cytoplasm] + Water [cytoplasm] + L-methionine-R-sulfoxide [periplasm] → ADP [cytoplasm] + proton [cytoplasm] + L-methionine-R-sulfoxide [cytoplasm] + hydrogenphosphate [cytoplasm]

307. L-Methionine Sulfoxide diffusion extracellular to periplasm
   L-Methionine Sulfoxide [extracellular] ⇌ L-Methionine Sulfoxide [periplasm]

308. L-methionine S-oxide transport via ABC system, periplasmatic
   ATP [cytoplasm] + Water [cytoplasm] + L-Methionine Sulfoxide [periplasm] → ADP [cytoplasm] + proton [cytoplasm] + L-Methionine Sulfoxide [cytoplasm] + hydrogenphosphate [cytoplasm]

309. D-Methionine diffusion extracellular to periplasm
   D-Methionine [extracellular] ⇌ D-Methionine [periplasm]

310. D-methionine transport via ABC system, periplasmatic
   ATP [cytoplasm] + Water [cytoplasm] + D-Methionine [periplasm] → ADP [cytoplasm] + proton [cytoplasm] + D-Methionine [cytoplasm] + hydrogenphosphate [cytoplasm]

311. L-methionine diffusion extracellular to periplasm
   L-methionine [extracellular] ⇌ L-methionine [periplasm]

312. L-methionine transport via ABC system, periplasmatic
   ATP [cytoplasm] + Water [cytoplasm] + L-methionine [periplasm] → ADP [cytoplasm] + proton [cytoplasm] + L-methionine [cytoplasm] + hydrogenphosphate [cytoplasm]

313. magnesium diffusion extracellular to periplasm
   magnesium [extracellular] ⇌ magnesium [periplasm]

314. magnesium transport via ABC system, periplasmatic
   ATP [cytoplasm] + Water [cytoplasm] + magnesium [periplasm] → ADP [cytoplasm] + proton [cytoplasm] + magnesium [cytoplasm] + hydrogenphosphate [cytoplasm]

315. magnesium transport in/out via permease (no H+), periplasmatic
   magnesium [cytoplasm] ⇌ magnesium [periplasm]

316. Mn2+ diffusion extracellular to periplasm
   Mn2+ [extracellular] ⇌ Mn2+ [periplasm]

317. manganese transport via ABC system, periplasmatic
   ATP [cytoplasm] + Water [cytoplasm] + Mn2+ [periplasm] → ADP [cytoplasm] + proton [cytoplasm] + Mn2+ [cytoplasm] + hydrogenphosphate [cytoplasm]

318. manganese transport in via proton symport, periplasmatic
   proton [periplasm] + Mn2+ [periplasm] → proton [cytoplasm] + Mn2+ [cytoplasm]

319. D-Mannitol diffusion extracellular to periplasm
   D-Mannitol [extracellular] ⇌ D-Mannitol [periplasm]

320. mannitol transport via PEP:Pyr PTS, periplasmatic
   D-Mannitol [periplasm] + Phosphoenolpyruvate [cytoplasm] → D-Mannitol 1-phosphate [cytoplasm] + Pyruvate [cytoplasm]

321. 3-(n-Morpholino)Propanesulfonic Acid diffusion extracellular to periplasm
   3-(n-Morpholino)Propanesulfonic Acid [extracellular] ⇌ 3-(n-Morpholino)Propanesulfonic Acid [periplasm]

322. MOPS transport via ABC system, periplasmatic
   ATP [cytoplasm] + Water [cytoplasm] + 3-(n-Morpholino)Propanesulfonic Acid [periplasm] → ADP [cytoplasm] + proton [cytoplasm] + 3-(n-Morpholino)Propanesulfonic Acid [cytoplasm] + hydrogenphosphate [cytoplasm]

323. methanesulfonate diffusion extracellular to periplasm
   methanesulfonate [extracellular] ⇌ methanesulfonate [periplasm]

324. methanesulfonate transport via ABC system (periplasm), periplasmatic
   ATP [cytoplasm] + Water [cytoplasm] + methanesulfonate [periplasm] → ADP [cytoplasm] + proton [cytoplasm] + methanesulfonate [cytoplasm] + hydrogenphosphate [cytoplasm]

325. Sodium diffusion extracellular to periplasm
   Sodium [extracellular] ⇌ Sodium [periplasm]

326. sodium transport out via proton antiport, periplasmatic
   proton [periplasm] + Sodium [cytoplasm] → proton [cytoplasm] + Sodium [periplasm]

327. Nitrosochloramphenicol diffusion extracellular to periplasm
   Nitrosochloramphenicol [extracellular] ⇌ Nitrosochloramphenicol [periplasm]

328. Transport of Ammonium ion, periplasmatic
   Ammonium [periplasm] ⇌ Ammonium [cytoplasm]

329. Ammonium diffusion extracellular to periplasm
   Ammonium [extracellular] ⇌ Ammonium [periplasm]

330. nickel diffusion extracellular to periplasm
   nickel [extracellular] ⇌ nickel [periplasm]

331. nickel transport via ABC system, periplasmatic
   ATP [cytoplasm] + Water [cytoplasm] + nickel [periplasm] → ADP [cytoplasm] + proton [cytoplasm] + nickel [cytoplasm] + hydrogenphosphate [cytoplasm]

332. NMN diffusion extracellular to periplasm
   NMN [extracellular] ⇌ NMN [periplasm]

333. NMN permease, periplasmatic
   NMN [periplasm] → NMN [cytoplasm]

334. Nitrite diffusion extracellular to periplasm
   Nitrite [extracellular] ⇌ Nitrite [periplasm]

335. nitrite transport in via proton symport, reversible, periplasmatic
   proton [periplasm] + Nitrite [periplasm] ⇌ proton [cytoplasm] + Nitrite [cytoplasm]

336. Nitrate diffusion extracellular to periplasm
   Nitrate [extracellular] ⇌ Nitrate [periplasm]

337. nitrate transport via ABC system, periplasmatic, EC 3.6.3.26
   ATP [cytoplasm] + Water [cytoplasm] + Nitrate [periplasm] → ADP [cytoplasm] + proton [cytoplasm] + Nitrate [cytoplasm] + hydrogenphosphate [cytoplasm]

338. nitrate transport in via proton symport, periplasmatic
   proton [periplasm] + Nitrate [periplasm] → proton [cytoplasm] + Nitrate [cytoplasm]

339. Nitrazepam, Benzalin, Neozepam diffusion extracellular to periplasm
   Nitrazepam, Benzalin, Neozepam [extracellular] ⇌ Nitrazepam, Benzalin, Neozepam [periplasm]

340. O2 transport in via diffusion, periplasmatic
   O2 [periplasm] → O2 [cytoplasm]

341. O2 diffusion extracellular to periplasm
   O2 [extracellular] ⇌ O2 [periplasm]

342. octadecanoate (n-C18:0) diffusion extracellular to periplasm
   octadecanoate (n-C18:0) [extracellular] ⇌ octadecanoate (n-C18:0) [periplasm]

343. Octadecanoate transport via proton symport, periplasmatic
   proton [periplasm] + octadecanoate (n-C18:0) [periplasm] → proton [cytoplasm] + octadecanoate (n-C18:0) [cytoplasm]

344. Oxalate secretion by diffusion, periplasmatic
   oxalate(2-) [cytoplasm] → oxalate(2-) [periplasm]

345. oxalate(2-) diffusion extracellular to periplasm
   oxalate(2-) [extracellular] ⇌ oxalate(2-) [periplasm]

346. phenylacetate diffusion extracellular to periplasm
   phenylacetate [extracellular] ⇌ phenylacetate [periplasm]

347. phenylacetate transport in via proton symporter, periplasmatic
   proton [periplasm] + phenylacetate [periplasm] ⇌ proton [cytoplasm] + phenylacetate [cytoplasm]

348. Lead diffusion extracellular to periplasm
   Lead [extracellular] ⇌ Lead [periplasm]

349. Lead (Pb+2) ABC transporter, periplasmatic
   ATP [cytoplasm] + Water [cytoplasm] + Lead [cytoplasm] → ADP [cytoplasm] + proton [cytoplasm] + Lead [periplasm] + hydrogenphosphate [cytoplasm]

350. Protoheme diffusion extracellular to periplasm
   Protoheme [extracellular] ⇌ Protoheme [periplasm]

351. Heme transport via ABC system, periplasmatic
   ATP [cytoplasm] + Water [cytoplasm] + Protoheme [periplasm] → ADP [cytoplasm] + proton [cytoplasm] + Protoheme [cytoplasm] + hydrogenphosphate [cytoplasm]

352. L-phenylalanine diffusion extracellular to periplasm
   L-phenylalanine [extracellular] ⇌ L-phenylalanine [periplasm]

353. L-phenylalanine reversible transport via proton symport, periplasmatic
   proton [periplasm] + L-phenylalanine [periplasm] ⇌ proton [cytoplasm] + L-phenylalanine [cytoplasm]

354. phosphate transport via ABC system, periplasmatic
   ATP [cytoplasm] + Water [cytoplasm] + hydrogenphosphate [periplasm] → ADP [cytoplasm] + proton [cytoplasm] + 2 hydrogenphosphate [cytoplasm]

355. PIt6b irreversible, periplasmatic
   proton [periplasm] + hydrogenphosphate [periplasm] → proton [cytoplasm] + hydrogenphosphate [cytoplasm]

356. PIt7ir, periplasmatic
   3 Sodium [periplasm] + hydrogenphosphate [periplasm] → 3 Sodium [cytoplasm] + hydrogenphosphate [cytoplasm]

357. hydrogenphosphate diffusion extracellular to periplasm
   hydrogenphosphate [extracellular] ⇌ hydrogenphosphate [periplasm]

358. (R)-Pantothenate diffusion extracellular to periplasm
   (R)-Pantothenate [extracellular] ⇌ (R)-Pantothenate [periplasm]

359. Pantothenate sodium symporter, periplasmatic
   Sodium [periplasm] + (R)-Pantothenate [periplasm] → Sodium [cytoplasm] + (R)-Pantothenate [cytoplasm]

360. Diphosphate export via proton symport, periplasmatic
   proton [cytoplasm] + Diphosphate [cytoplasm] → proton [periplasm] + Diphosphate [periplasm]

361. Diphosphate diffusion extracellular to periplasm
   Diphosphate [extracellular] ⇌ Diphosphate [periplasm]

362. Phenylpropanoate diffusion extracellular to periplasm
   Phenylpropanoate [extracellular] ⇌ Phenylpropanoate [periplasm]

363. 3-phenylpropionate transport via proton symport, reversible, periplasmatic
   proton [periplasm] + Phenylpropanoate [periplasm] ⇌ proton [cytoplasm] + Phenylpropanoate [cytoplasm]

364. L-proline diffusion extracellular to periplasm
   L-proline [extracellular] ⇌ L-proline [periplasm]

365. Transport of Proline via Pat4, periplasmatic
   L-proline [periplasm] ⇌ L-proline [cytoplasm]

366. L-proline transport via ABC system, periplasmatic
   ATP [cytoplasm] + Water [cytoplasm] + L-proline [periplasm] → ADP [cytoplasm] + proton [cytoplasm] + hydrogenphosphate [cytoplasm] + L-proline [cytoplasm]

367. L proline transport in via proton symport, periplasmatic
   proton [periplasm] + L-proline [periplasm] → proton [cytoplasm] + L-proline [cytoplasm]

368. Na+/Proline-L Symporter, periplasmatic
   Sodium [periplasm] + L-proline [periplasm] → Sodium [cytoplasm] + L-proline [cytoplasm]

369. Putrescine diffusion extracellular to periplasm
   Putrescine [extracellular] ⇌ Putrescine [periplasm]

370. Putrescine-ABC transport, periplasmatic, EC 3.6.3.31
   ATP [cytoplasm] + Water [cytoplasm] + Putrescine [periplasm] → ADP [cytoplasm] + proton [cytoplasm] + hydrogenphosphate [cytoplasm] + Putrescine [cytoplasm]

371. R406 diffusion extracellular to periplasm
   R406 [extracellular] ⇌ R406 [periplasm]

372. R788 (Fostamatinib) diffusion extracellular to periplasm
   R788 (Fostamatinib) [extracellular] ⇌ R788 (Fostamatinib) [periplasm]

373. Raffinose diffusion extracellular to periplasm
   Raffinose [extracellular] ⇌ Raffinose [periplasm]

374. raffinose transport via ABC system (import), periplasmatic
   ATP [cytoplasm] + Water [cytoplasm] + Raffinose [periplasm] → ADP [cytoplasm] + proton [cytoplasm] + hydrogenphosphate [cytoplasm] + Raffinose [cytoplasm]

375. D-ribose diffusion extracellular to periplasm
   D-ribose [extracellular] ⇌ D-ribose [periplasm]

376. D-ribose transport via ABC system, periplasmatic, EC 3.6.3.17
   ATP [cytoplasm] + Water [cytoplasm] + D-ribose [periplasm] → ADP [cytoplasm] + proton [cytoplasm] + hydrogenphosphate [cytoplasm] + D-ribose [cytoplasm]

377. D-ribose transport out via ABC system, periplasmatic
   ATP [cytoplasm] + Water [cytoplasm] + D-ribose [cytoplasm] → ADP [cytoplasm] + proton [cytoplasm] + hydrogenphosphate [cytoplasm] + D-ribose [periplasm]

378. L-Rhamnose diffusion extracellular to periplasm
   L-Rhamnose [extracellular] ⇌ L-Rhamnose [periplasm]

379. L-rhamnose transport via proton symport, periplasmatic
   proton [periplasm] + L-Rhamnose [periplasm] ⇌ proton [cytoplasm] + L-Rhamnose [cytoplasm]

380. Salicin diffusion extracellular to periplasm
   Salicin [extracellular] ⇌ Salicin [periplasm]

381. salicin transport via PEP:Pyr PTS, periplasmatic
   Phosphoenolpyruvate [cytoplasm] + Salicin [periplasm] → Pyruvate [cytoplasm] + Salicin 6-phosphate [cytoplasm]

382. D-glucitol diffusion extracellular to periplasm
   D-glucitol [extracellular] ⇌ D-glucitol [periplasm]

383. D sorbitol transport via PEPPyr PTS, periplasmatic
   Phosphoenolpyruvate [cytoplasm] + D-glucitol [periplasm] → Pyruvate [cytoplasm] + D-Sorbitol 6-phosphate [cytoplasm]

384. D-serine diffusion extracellular to periplasm
   D-serine [extracellular] ⇌ D-serine [periplasm]

385. d_Serine transport via proton symport, periplasmatic
   proton [periplasm] + D-serine [periplasm] ⇌ proton [cytoplasm] + D-serine [cytoplasm]

386. L-serine diffusion extracellular to periplasm
   L-serine [extracellular] ⇌ L-serine [periplasm]

387. L-serine reversible transport via proton symport, periplasmatic
   proton [periplasm] + L-serine [periplasm] ⇌ proton [cytoplasm] + L-serine [cytoplasm]

388. Siroheme diffusion extracellular to periplasm
   Siroheme [extracellular] ⇌ Siroheme [periplasm]

389. Siroheme transport via ABC system, periplasmatic
   ATP [cytoplasm] + Water [cytoplasm] + Siroheme [periplasm] → ADP [cytoplasm] + proton [cytoplasm] + hydrogenphosphate [cytoplasm] + Siroheme [cytoplasm]

390. sulfate diffusion extracellular to periplasm
   sulfate [extracellular] ⇌ sulfate [periplasm]

391. sulfate transport in via proton symport, periplasmatic
   proton [periplasm] + sulfate [periplasm] ⇌ proton [cytoplasm] + sulfate [cytoplasm]

392. sulfate transport via ABC system, periplasmatic, EC 3.6.3.25
   ATP [cytoplasm] + Water [cytoplasm] + sulfate [periplasm] → ADP [cytoplasm] + proton [cytoplasm] + hydrogenphosphate [cytoplasm] + sulfate [cytoplasm]

393. Spermidine diffusion extracellular to periplasm
   Spermidine [extracellular] ⇌ Spermidine [periplasm]

394. spermidine transport via ABC system, periplasmatic, EC 3.6.3.31
   ATP [cytoplasm] + Water [cytoplasm] + Spermidine [periplasm] → ADP [cytoplasm] + proton [cytoplasm] + hydrogenphosphate [cytoplasm] + Spermidine [cytoplasm]

395. Stachyose diffusion extracellular to periplasm
   Stachyose [extracellular] ⇌ Stachyose [periplasm]

396. stachyose transport via ABC system (import), periplasmatic
   ATP [cytoplasm] + Water [cytoplasm] + Stachyose [periplasm] → ADP [cytoplasm] + proton [cytoplasm] + hydrogenphosphate [cytoplasm] + Stachyose [cytoplasm]

397. Succinate diffusion extracellular to periplasm
   Succinate [extracellular] ⇌ Succinate [periplasm]

398. succinate transport via proton symport (2 H), periplasmatic
   2 proton [periplasm] + Succinate [periplasm] → 2 proton [cytoplasm] + Succinate [cytoplasm]

399. Succinate transport via diffusion, periplasmatic
   Succinate [cytoplasm] ⇌ Succinate [periplasm]

400. Succintate transport via proton symport (3 H), periplasmatic
   3 proton [periplasm] + Succinate [periplasm] → 3 proton [cytoplasm] + Succinate [cytoplasm]

401. Sucrose diffusion extracellular to periplasm
   Sucrose [extracellular] ⇌ Sucrose [periplasm]

402. sucrose transport via PEP:Pyr PTS, periplasmatic
   Phosphoenolpyruvate [cytoplasm] + Sucrose [periplasm] → Pyruvate [cytoplasm] + Sucrose 6-phosphate [cytoplasm]

403. sulfoacetate diffusion extracellular to periplasm
   sulfoacetate [extracellular] ⇌ sulfoacetate [periplasm]

404. sulfoacetate transport via ABC system, periplasmatic
   ATP [cytoplasm] + Water [cytoplasm] + sulfoacetate [periplasm] → ADP [cytoplasm] + proton [cytoplasm] + hydrogenphosphate [cytoplasm] + sulfoacetate [cytoplasm]

405. Taurine diffusion extracellular to periplasm
   Taurine [extracellular] ⇌ Taurine [periplasm]

406. taurine transport via ABC system, periplasmatic, EC 3.6.3.36
   ATP [cytoplasm] + Water [cytoplasm] + Taurine [periplasm] → ADP [cytoplasm] + proton [cytoplasm] + hydrogenphosphate [cytoplasm] + Taurine [cytoplasm]

407. Thiamin diffusion extracellular to periplasm
   Thiamin [extracellular] ⇌ Thiamin [periplasm]

408. thiamine transport via ABC system, periplasmatic
   ATP [cytoplasm] + Water [cytoplasm] + Thiamin [periplasm] → ADP [cytoplasm] + proton [cytoplasm] + hydrogenphosphate [cytoplasm] + Thiamin [cytoplasm]

409. Thiamine Transport in via Proton Antiport, periplasmatic
   proton [cytoplasm] + Thiamin [periplasm] ⇌ proton [periplasm] + Thiamin [cytoplasm]

410. Thymidine diffusion extracellular to periplasm
   Thymidine [extracellular] ⇌ Thymidine [periplasm]

411. Thymidine Transport in via Proton Symport Reversible, periplasmatic
   proton [periplasm] + Thymidine [periplasm] ⇌ proton [cytoplasm] + Thymidine [cytoplasm]

412. trimethylamine diffusion extracellular to periplasm
   trimethylamine [extracellular] ⇌ trimethylamine [periplasm]

413. Trimethylamine transport via proton symport, reversible, periplasmatic
   proton [periplasm] + trimethylamine [periplasm] ⇌ proton [cytoplasm] + trimethylamine [cytoplasm]

414. Trehalose diffusion extracellular to periplasm
   Trehalose [extracellular] ⇌ Trehalose [periplasm]

415. trehalose transport via PEP:Pyr PTS, periplasmatic, EC 2.7.1.69
   Phosphoenolpyruvate [cytoplasm] + Trehalose [periplasm] → Pyruvate [cytoplasm] + alpha,alpha-Trehalose 6-phosphate [cytoplasm]

416. L-tryptophan diffusion extracellular to periplasm
   L-tryptophan [extracellular] ⇌ L-tryptophan [periplasm]

417. L-tryptophan reversible transport via proton symport, periplasmatic
   proton [periplasm] + L-tryptophan [periplasm] ⇌ proton [cytoplasm] + L-tryptophan [cytoplasm]

418. thiosulfate(2-) diffusion extracellular to periplasm
   thiosulfate(2-) [extracellular] ⇌ thiosulfate(2-) [periplasm]

419. thiosulfate transport via ABC system, periplasmatic, EC 3.6.3.25
   ATP [cytoplasm] + Water [cytoplasm] + thiosulfate(2-) [periplasm] → ADP [cytoplasm] + proton [cytoplasm] + hydrogenphosphate [cytoplasm] + thiosulfate(2-) [cytoplasm]

420. tetradecanoate (n-C14:0) diffusion extracellular to periplasm
   tetradecanoate (n-C14:0) [extracellular] ⇌ tetradecanoate (n-C14:0) [periplasm]

421. Tetradecanoate transport via proton symport, periplasmatic
   proton [periplasm] + tetradecanoate (n-C14:0) [periplasm] → proton [cytoplasm] + tetradecanoate (n-C14:0) [cytoplasm]

422. L-tyrosine diffusion extracellular to periplasm
   L-tyrosine [extracellular] ⇌ L-tyrosine [periplasm]

423. L-tyrosine reversible transport via proton symport, periplasmatic
   proton [periplasm] + L-tyrosine [periplasm] ⇌ proton [cytoplasm] + L-tyrosine [cytoplasm]

424. uracil diffusion extracellular to periplasm
   uracil [extracellular] ⇌ uracil [periplasm]

425. uracil transport in via proton symport, periplasmatic
   proton [periplasm] + uracil [periplasm] → proton [cytoplasm] + uracil [cytoplasm]

426. Urea diffusion extracellular to periplasm
   Urea [extracellular] ⇌ Urea [periplasm]

427. Urea Transport via Facilitate Diffusion, periplasmatic
   Urea [periplasm] ⇌ Urea [cytoplasm]

428. Uridine diffusion extracellular to periplasm
   Uridine [extracellular] ⇌ Uridine [periplasm]

429. Uridine Transport in via Proton Symport Reversible, periplasmatic
   proton [periplasm] + Uridine [periplasm] ⇌ proton [cytoplasm] + Uridine [cytoplasm]

430. L-valine diffusion extracellular to periplasm
   L-valine [extracellular] ⇌ L-valine [periplasm]

431. L-valine transport via ABC system, periplasmatic
   ATP [cytoplasm] + Water [cytoplasm] + L-valine [periplasm] → ADP [cytoplasm] + proton [cytoplasm] + hydrogenphosphate [cytoplasm] + L-valine [cytoplasm]

432. L-valine reversible transport via proton symport, periplasmatic
   proton [periplasm] + L-valine [periplasm] ⇌ proton [cytoplasm] + L-valine [cytoplasm]

433. Xanthine diffusion extracellular to periplasm
   Xanthine [extracellular] ⇌ Xanthine [periplasm]

434. xanthine transport in via proton symport, periplasmatic
   proton [periplasm] + Xanthine [periplasm] → proton [cytoplasm] + Xanthine [cytoplasm]

435. xanthosine diffusion extracellular to periplasm
   xanthosine [extracellular] ⇌ xanthosine [periplasm]

436. Xanthosine transport via proton symport (periplasm), periplasmatic
   proton [periplasm] + xanthosine [periplasm] ⇌ proton [cytoplasm] + xanthosine [cytoplasm]

437. aldehydo-D-xylose diffusion extracellular to periplasm
   aldehydo-D-xylose [extracellular] ⇌ aldehydo-D-xylose [periplasm]

438. D-xylose transport via ABC system, periplasmatic
   ATP [cytoplasm] + Water [cytoplasm] + aldehydo-D-xylose [periplasm] → ADP [cytoplasm] + proton [cytoplasm] + hydrogenphosphate [cytoplasm] + aldehydo-D-xylose [cytoplasm]

439. D-Xylose Reversible Transport, periplasmatic
   aldehydo-D-xylose [periplasm] ⇌ aldehydo-D-xylose [cytoplasm]

440. Zinc diffusion extracellular to periplasm
   Zinc [extracellular] ⇌ Zinc [periplasm]

441. zinc transport via ABC system, periplasmatic, EC 3.6.3.5
   ATP [cytoplasm] + Water [cytoplasm] + Zinc [periplasm] → ADP [cytoplasm] + proton [cytoplasm] + hydrogenphosphate [cytoplasm] + Zinc [cytoplasm]

Subsystem: Transport, periplasmatic